One subsystem of AGORA2 Bacteroides fragilis 638R, a genome-scale metabolic model of Bacteroides fragilis 638R, version 2.01: 4 reactions and 3 genes.

1. Glycolaldehyde Dehydrogenase, EC 1.2.1.21
   glycolaldehyde + Water + Nicotinamide adenine dinucleotide -> glycolate + 2 proton + Nicotinamide adenine dinucleotide - reduced  (cytosol)

2. Glycolate dehydrogenase (NAD), EC 1.1.1.26
   glycolate + Nicotinamide adenine dinucleotide <-> glyoxylate + proton + Nicotinamide adenine dinucleotide - reduced  (cytosol)

3. lacaldehyde reductase (S-propane-1,2-diol forming), EC 1.1.1.77
   proton + (S)-lactaldehyde + Nicotinamide adenine dinucleotide - reduced <-> (S)-propane-1,2-diol + Nicotinamide adenine dinucleotide  (cytosol)
   Genes: 862962.26.peg.267

4. Phosphoglycolate Phosphatase, EC 3.1.3.18
   2-phosphonatoglycolate(3-) + Water -> glycolate + hydrogenphosphate  (cytosol)
   Genes: 862962.26.peg.877 or 862962.26.peg.1013

Genes: 862962.26.peg.267, 862962.26.peg.877, 862962.26.peg.1013

Subsystem: Glyoxylate and dicarboxylate metabolism